One subsystem of KBase model GCF_000959725.1, a genome-scale metabolic model of Burkholderia gladioli: 3 reactions and 3 genes.
The model file names no subsystems; reactions are grouped by the subsystem or pathway that their identifiers have in BiGG, VMH, KEGG or MetaCyc, so a group may be only a fragment of its pathway.

1. alanine racemase, EC 5.1.1.1
   L-Alanine <=> D-Alanine  (cytosol)
   Genes: BM43_RS35980 and BM43_RS10415
   KEGG R00401

2. D-Alanine:2-oxoglutarate aminotransferase, EC 2.6.1.21
   2-Oxoglutarate + D-Alanine <=> Pyruvate + D-Glutamate  (cytosol)
   Genes: BM43_RS22220
   KEGG R01148

3. D-AlanineD-Alanine ligase (ADP-forming), EC 6.3.2.4
   ATP + 2 D-Alanine => ADP + Phosphate + H+ + Ala-Ala  (cytosol)
   KEGG R01150

Genes: BM43_RS22220, BM43_RS35980, BM43_RS10415

Subsystem: D-Alanine metabolism